brassinolide biosynthesis I in an organism or community that the file does not name
Subsystem of filtered-Reactions.tbl (DriesClose/Validation-PaRMMoSaHN), a genome-scale metabolic model of an organism or community that the file does not name. It holds 8 reactions and 2 genes.

- H+ + NADPH + Progesterone → NADP + 5alpha-Pregnane-3,20-dione in the cytosol. 5alpha-pregnane-3,20-dione:NADP+ 5-oxidoreductase (EC 1.3.1.22, 1.3.1.4, 1.3.1.30), encoded by KDHFCO_06800.
- H+ + NADPH + Cholestenone → NADP + 5alpha-Cholestan-3-one in the cytosol. 5alpha-cholestan-3-one:NADP+ delta4-oxidoreductase (EC 1.3.1.22, 1.3.1.4, 1.3.1.30), encoded by KDHFCO_06800.
- H+ + NADPH + Cortisone → NADP + 4,5alpha-Dihydrocortisone in the cytosol. 4,5alpha-dihydrocortisone:NADP+ delta4-oxidoreductase (EC 1.3.1.22, 1.3.1.4, 1.3.1.30), encoded by KDHFCO_06800.
- H+ + NADPH + DOC → NADP + Allopregnane-21-ol-3,20-dione in the cytosol. 5alpha-Dihydrodeoxycorticosterone:NADP+ 5-oxidoreductase (EC 1.3.1.22, 1.3.1.4, 1.3.1.30), encoded by KDHFCO_06800.
- NAD + Isolithocholate ⇌ H+ + NADH + 3-Oxo-5beta-cholanate in the cytosol. 3beta-hydroxycholanate 3-dehydrogenase (NAD+) forming isoLCA (EC 1.1.1.357), encoded by KDHFCO_09150.
- NADP + Isolithocholate ⇌ H+ + NADPH + 3-Oxo-5beta-cholanate in the cytosol. 3beta-hydroxycholanate 3-dehydrogenase (NADP+) forming isoLCA (EC 1.1.1.357), encoded by KDHFCO_09150.
- NAD + 3beta,12alpha-dihydroxy-5beta-cholan-24-oate ⇌ H+ + NADH + (5beta,12alpha)-12-hydroxy-3-oxocholan-24-oate in the cytosol. 3beta-hydroxycholanate 3-dehydrogenase (NAD+) forming isoDCA (EC 1.1.1.357), encoded by KDHFCO_09150.
- NADP + 3beta,12alpha-dihydroxy-5beta-cholan-24-oate ⇌ H+ + NADPH + (5beta,12alpha)-12-hydroxy-3-oxocholan-24-oate in the cytosol. 3beta-hydroxycholanate 3-dehydrogenase (NADP+) forming isoDCA (EC 1.1.1.357), encoded by KDHFCO_09150.